Pathway: Vancomycin resistance - Neisseria meningitidis 510612 (serogroup A)
KEGG pathway nmx01502
Organism: Neisseria meningitidis 510612 (serogroup A) (Prokaryotes > Bacteria > Betaproteobacteria > Neisseria)
Projected from a reference pathway through KEGG orthologs, so not all of it need apply to this organism.
Only part of this genome's gene assignments is listed here.
Class: Human Diseases > Drug resistance: antimicrobial

## Genes
  mraY (NMA510612_2333): phospho-N-acetylmuramoyl-pentapeptide-transferase [K01000; EC 2.7.8.13]
  alr (NMA510612_2143): alanine racemase [K01775; EC 5.1.1.1]
  ddl (NMA510612_2324): D-alanine-D-alanine ligase [K01921; EC 6.3.2.4]
  murF (NMA510612_2335): UDP-N-acetylmuramoyl-tripeptide--D-alanyl-D-alanine ligase [K01929; EC 6.3.2.10]
  murG (NMA510612_2328): UDP-N-acetylglucosamine--N-acetylmuramyl-(pentapeptide) pyrophosphoryl-undecaprenol N-acetylglucosamine transferase [K02563; EC 2.4.1.227]
